Iron uptake and metabolism in Sinorhizobium meliloti 1021
Subsystem of Smeli (uditakankananonononono/mega27-02-virtual-cell), a genome-scale metabolic model of Sinorhizobium meliloti 1021. It holds 13 reactions and 12 genes.
The model file names no subsystems; reactions are grouped by the subsystem or pathway that their identifiers have in BiGG, VMH, KEGG or MetaCyc, so a group may be only a fragment of its pathway.

- 2-Oxoglutarate + L-Aspartate + O2 => Erythro 3 HydroxyL aspartate + CO2 + Succinate in the cytosol. L Aspartate 3 hydroxylase, no gene assigned.
- L-2,4-Diaminobutanoate + Erythro 3 HydroxyL aspartate + L-Aspartate + Glycine + N5 hydroxyL ornithine + Ornithine + L-Serine + H+ => Ferribactin Pputida KT2440 specific + 6 H2O in the cytosol. Ferribactin synthase  P putida specific, no gene assigned.
- Iron(III) chelated carboxymycobactin T (R=8 carbon, final carbon is carboxyl group) [extracellular space] + H+ [periplasm] => Iron(III) chelated carboxymycobactin T (R=8 carbon, final carbon is carboxyl group) [periplasm] + H+ [cytosol]. Carboxymycobactin transport via ton system  extracellular, encoded by SMc01515 and SMc02084 and SMc02085.
- ATP [cytosol] + Iron(III) chelated carboxymycobactin T (R=8 carbon, final carbon is carboxyl group) [periplasm] + H2O [cytosol] => ADP [cytosol] + Iron(III) chelated carboxymycobactin T (R=8 carbon, final carbon is carboxyl group) [cytosol] + H+ [cytosol] + Phosphate [cytosol]. Carboxymycobactin transport via ABC system  periplasm, encoded by SMa2385 or (SM_b20056 and SM_b20057 and SM_b20058).
- Carboxymycobactin T (R=8 carbon, final carbon is carboxyl group) [cytosol] + H+ [periplasm] => Carboxymycobactin T (R=8 carbon, final carbon is carboxyl group) [periplasm] + H+ [cytosol]. Carboxymycobactin secretion  to periplasm, no gene assigned.
- Carboxymycobactin T (R=8 carbon, final carbon is carboxyl group) [periplasm] + H+ [periplasm] => Carboxymycobactin T (R=8 carbon, final carbon is carboxyl group) [extracellular space] + H+ [cytosol]. Carboxymycobactin secretion  to extracellular, no gene assigned.
- ATP [cytosol] + Fe(III)dicitrate [periplasm] + H2O [cytosol] => ADP [cytosol] + Fe(III)dicitrate [cytosol] + H+ [cytosol] + Phosphate [cytosol]. Iron transport from ferric dicitrate via ABC system  periplasm, encoded by SMa2385 or (SM_b20056 and SM_b20057 and SM_b20058).
- 2 Fe(III)dicitrate + Reduced FMN => 4 Citrate + 2 Fe2+ + FMN C17H19N4O9P + 2 H+ in the cytosol. Ferric dicitrate reductase  fmn, encoded by SMc02122.
- NADH + O2 + Ornithine => H2O + N5 hydroxyL ornithine + NAD+ in the cytosol. L ornithine 5 monooxygenase, no gene assigned.
- Ferribactin Pputida KT2440 specific => Pyoverdine precursor I in the periplasm. Pyoverdine maduration I, encoded by SMa1247.
- Pyoverdine precursor I => Pyoverdine P putida specific in the periplasm. Pyoverdine maduration 2, encoded by SMc01524.
- ATP [cytosol] + H2O [cytosol] + Pyoverdine P putida specific [periplasm] => ADP [cytosol] + H+ [cytosol] + Phosphate [cytosol] + Pyoverdine P putida specific [extracellular space]. Pyoverdine export system, encoded by SMc04350 and SMc04351.
- Iron (Fe3+) + Pyoverdine P putida specific <=> Ferrypyoverdine P putida KT2440 specific in the extracellular space. Ferripyoverdine complex formation  P putida KT2440 specific, spontaneous (no gene).

Genes: SMa2385, SM_b20056, SM_b20057, SM_b20058, SMc01515, SMc02084, SMc02085, SMc02122, SMc04350, SMc04351, SMa1247, SMc01524